A KEGG organism pathway
Organism: Enterobacter asburiae L1 (Prokaryotes > Bacteria > Enterobacteria > Enterobacter)
Genes are placed on KEGG's reference pathway by orthology. The organism may not use every step.

[Reaction sequence 1]
Step 1: beta-D-Glucose 6-phosphate => D-Glucono-1,5-lactone 6-phosphate. beta-D-Glucose 6-phosphate + NADP+ <=> D-Glucono-1,5-lactone 6-phosphate + NADPH + H+ (R02736, EC 1.1.1.363, 1.1.1.49). Catalysed by glucose-6-phosphate 1-dehydrogenase: DI57_05565. Alternatively: beta-D-Glucose 6-phosphate + NAD+ <=> D-Glucono-1,5-lactone 6-phosphate + NADH + H+ (R10907, EC 1.1.1.363). Catalysed by glucose-6-phosphate 1-dehydrogenase: DI57_05565.
Step 2: D-Glucono-1,5-lactone 6-phosphate => 6-Phospho-D-gluconate. D-Glucono-1,5-lactone 6-phosphate + H2O <=> 6-Phospho-D-gluconate (R02035, EC 3.1.1.31). Catalysed by 6-phosphogluconolactonase: DI57_12120, DI57_16145.
Step 3: 6-Phospho-D-gluconate => D-Ribulose 5-phosphate. 6-Phospho-D-gluconate + NADP+ <=> D-Ribulose 5-phosphate + CO2 + NADPH + H+ (R01528, EC 1.1.1.44). Catalysed by 6-phosphogluconate dehydrogenase: DI57_04685. Alternatively: 6-Phospho-D-gluconate + NAD+ <=> D-Ribulose 5-phosphate + CO2 + NADH + H+ (R10221, EC 1.1.1.343). Catalysed by 6-phosphogluconate dehydrogenase: DI57_04685.
Step 4: D-Ribulose 5-phosphate <=> D-Xylulose 5-phosphate (R01529, EC 5.1.3.1). Catalysed by ribulose-phosphate 3-epimerase: DI57_20195.
Step 5: From the product of step 3: D-Ribulose 5-phosphate <=> D-Ribose 5-phosphate. D-Ribose 5-phosphate <=> D-Ribulose 5-phosphate (R01056, EC 5.3.1.6). Catalysed by ribose 5-phosphate isomerase A: DI57_00785.
Step 6: D-Ribose 5-phosphate + D-Xylulose 5-phosphate <=> Sedoheptulose 7-phosphate + D-Glyceraldehyde 3-phosphate. Sedoheptulose 7-phosphate + D-Glyceraldehyde 3-phosphate <=> D-Ribose 5-phosphate + D-Xylulose 5-phosphate (R01641, EC 2.2.1.1). Catalysed by transketolase: DI57_00745, DI57_03095, DI57_03675, DI57_03680.
Step 7: Sedoheptulose 7-phosphate + D-Glyceraldehyde 3-phosphate <=> D-Erythrose 4-phosphate + D-Fructose 6-phosphate (R08575, EC 2.2.1.2). Catalysed by transaldolase: DI57_03100, DI57_15225.
Step 8: D-Erythrose 4-phosphate + D-Xylulose 5-phosphate <=> D-Fructose 6-phosphate + D-Glyceraldehyde 3-phosphate. D-Fructose 6-phosphate + D-Glyceraldehyde 3-phosphate <=> D-Erythrose 4-phosphate + D-Xylulose 5-phosphate (R01067, EC 2.2.1.1). Catalysed by transketolase: DI57_00745, DI57_03095, DI57_03675, DI57_03680.
Step 9: D-Fructose 6-phosphate <=> alpha-D-Glucose 6-phosphate. alpha-D-Glucose 6-phosphate <=> D-Fructose 6-phosphate (R13199, EC 5.3.1.9). Catalysed by glucose-6-phosphate isomerase: pgi (DI57_17295).
Step 10: alpha-D-Glucose 6-phosphate <=> beta-D-Glucose 6-phosphate (R02739, EC 5.3.1.9). Catalysed by glucose-6-phosphate isomerase: pgi.

[Reaction sequence 2]
Step 1: alpha-D-Glucose => alpha-D-Glucose 6-phosphate. ATP + alpha-D-Glucose <=> ADP + alpha-D-Glucose 6-phosphate (R01786, EC 2.7.1.2). Catalysed by glucokinase: glk (DI57_03305).
Step 2: alpha-D-Glucose 6-phosphate <=> D-Fructose 6-phosphate. Reaction R13199 (pgi), as in step 9 of reaction sequence 1.
Step 3: D-Fructose 6-phosphate => D-Fructose 1,6-bisphosphate. ATP + D-Fructose 6-phosphate <=> ADP + D-Fructose 1,6-bisphosphate (R00756, EC 2.7.1.11). Catalysed by 6-phosphofructokinase 1: DI57_18965; 6-phosphofructokinase 2: DI57_09770.
Step 4: D-Fructose 1,6-bisphosphate <=> Glycerone phosphate + D-Glyceraldehyde 3-phosphate (R01068, EC 4.1.2.13). Catalysed by fructose-bisphosphate aldolase, class II: DI57_00760, DI57_16820; fructose-bisphosphate aldolase, class I: DI57_04430.
Step 5: Glycerone phosphate <=> D-Glyceraldehyde 3-phosphate. D-Glyceraldehyde 3-phosphate <=> Glycerone phosphate (R01015, EC 5.3.1.1). Catalysed by triosephosphate isomerase (TIM): DI57_18985.
Step 6: D-Glyceraldehyde 3-phosphate <=> 3-Phospho-D-glyceroyl phosphate. D-Glyceraldehyde 3-phosphate + Orthophosphate + NAD+ <=> 3-Phospho-D-glyceroyl phosphate + NADH + H+ (R01061, EC 1.2.1.12). Catalysed by glyceraldehyde 3-phosphate dehydrogenase (phosphorylating): DI57_05935, DI57_08180, DI57_09990.
Step 7: 3-Phospho-D-glyceroyl phosphate <=> 3-Phospho-D-glycerate. ATP + 3-Phospho-D-glycerate <=> ADP + 3-Phospho-D-glyceroyl phosphate (R01512, EC 2.7.2.3). Catalysed by phosphoglycerate kinase: DI57_00755.
Step 8: 3-Phospho-D-glycerate <=> 2-Phospho-D-glycerate. 2-Phospho-D-glycerate <=> 3-Phospho-D-glycerate (R01518, EC 5.4.2.11, 5.4.2.12). Catalysed by 2,3-bisphosphoglycerate-dependent phosphoglycerate mutase: gpmA (DI57_12180); 2,3-bisphosphoglycerate-independent phosphoglycerate mutase: DI57_17840; 2,3-bisphosphoglycerate-dependent phosphoglycerate mutase: DI57_15295.
Step 9: 2-Phospho-D-glycerate <=> Phosphoenolpyruvate. 2-Phospho-D-glycerate <=> Phosphoenolpyruvate + H2O (R00658, EC 4.2.1.11). Catalysed by enolase 1/2/3: eno (DI57_01405), DI57_14125.
Step 10: Phosphoenolpyruvate => Pyruvate. ATP + Pyruvate <=> ADP + Phosphoenolpyruvate (R00200, EC 2.7.1.40). Catalysed by pyruvate kinase: DI57_05555, DI57_09540.

[Reaction sequence 3]
Step 1: Acetyl-CoA + Oxaloacetate <=> Citrate. Citrate + CoA <=> Acetyl-CoA + H2O + Oxaloacetate (R00351, EC 2.3.3.1). Catalysed by citrate synthase: gltA (DI57_12345).
Step 2: Citrate => Isocitrate. Citrate <=> cis-Aconitate + H2O (R01325, EC 4.2.1.3). Catalysed by aconitate hydratase: DI57_06530; aconitate hydratase 2 / 2-methylisocitrate dehydratase: DI57_14775. Then: Isocitrate <=> cis-Aconitate + H2O (R01900, EC 4.2.1.3). Catalysed by aconitate hydratase: DI57_06530; aconitate hydratase 2 / 2-methylisocitrate dehydratase: DI57_14775. Alternatively: Citrate <=> Isocitrate (R01324, EC 4.2.1.3). Catalysed by aconitate hydratase: DI57_06530; aconitate hydratase 2 / 2-methylisocitrate dehydratase: DI57_14775.
Step 3: Isocitrate => 2-Oxoglutarate. Isocitrate + NADP+ <=> Oxalosuccinate + NADPH + H+ (R01899, EC 1.1.1.42). Catalysed by isocitrate dehydrogenase: DI57_10100. Then: Oxalosuccinate <=> 2-Oxoglutarate + CO2 (R00268, EC 1.1.1.42). Catalysed by isocitrate dehydrogenase: DI57_10100. Alternatively: Isocitrate + NADP+ <=> 2-Oxoglutarate + CO2 + NADPH + H+ (R00267, EC 1.1.1.42). Catalysed by isocitrate dehydrogenase: DI57_10100.
Step 4: 2-Oxoglutarate + Enzyme N6-(lipoyl)lysine => [Dihydrolipoyllysine-residue succinyltransferase] S-succinyldihydrolipoyllysine. 2-Oxoglutarate + Thiamin diphosphate <=> 3-Carboxy-1-hydroxypropyl-ThPP + CO2 (R00621, EC 1.2.4.2). Catalysed by 2-oxoglutarate dehydrogenase E1 component: DI57_12320. Then: 3-Carboxy-1-hydroxypropyl-ThPP + Enzyme N6-(lipoyl)lysine <=> [Dihydrolipoyllysine-residue succinyltransferase] S-succinyldihydrolipoyllysine + Thiamin diphosphate (R03316, EC 1.2.4.2). Catalysed by 2-oxoglutarate dehydrogenase E1 component: DI57_12320. Alternatively: 2-Oxoglutarate + Enzyme N6-(lipoyl)lysine <=> [Dihydrolipoyllysine-residue succinyltransferase] S-succinyldihydrolipoyllysine + CO2 (R01700, EC 1.2.4.2). Catalysed by 2-oxoglutarate dehydrogenase E1 component: DI57_12320.
Step 5: [Dihydrolipoyllysine-residue succinyltransferase] S-succinyldihydrolipoyllysine => Succinyl-CoA + Enzyme N6-(dihydrolipoyl)lysine. Succinyl-CoA + Enzyme N6-(dihydrolipoyl)lysine <=> CoA + [Dihydrolipoyllysine-residue succinyltransferase] S-succinyldihydrolipoyllysine (R02570, EC 2.3.1.61). Catalysed by 2-oxoglutarate dehydrogenase E2 component (dihydrolipoamide succinyltransferase): DI57_12315.
Step 6: Enzyme N6-(dihydrolipoyl)lysine => Enzyme N6-(lipoyl)lysine. Enzyme N6-(dihydrolipoyl)lysine + NAD+ <=> Enzyme N6-(lipoyl)lysine + NADH + H+ (R07618, EC 1.8.1.4). Catalysed by dihydrolipoyl dehydrogenase: DI57_14790.
Step 7: Succinyl-CoA <=> Succinate. ATP + Succinate + CoA <=> ADP + Orthophosphate + Succinyl-CoA (R00405, EC 6.2.1.5). Catalysed by succinyl-CoA synthetase alpha subunit: DI57_12305; succinyl-CoA synthetase beta subunit: sucC (DI57_12310).
Step 8: Succinate <=> Fumarate. Quinone + Succinate <=> Hydroquinone + Fumarate (R02164, EC 1.3.5.1). Catalysed by succinate dehydrogenase flavoprotein subunit: sdhA (DI57_12330); succinate dehydrogenase iron-sulfur subunit: sdhB (DI57_12325); succinate dehydrogenase cytochrome b subunit: sdhC (DI57_12340); succinate dehydrogenase membrane anchor subunit: sdhD (DI57_12335); succinate dehydrogenase flavoprotein subunit: DI57_16530; succinate dehydrogenase iron-sulfur subunit: DI57_16535; succinate dehydrogenase subunit C: DI57_16540; succinate dehydrogenase subunit D: DI57_16545.
Step 9: Fumarate <=> (S)-Malate. (S)-Malate <=> Fumarate + H2O (R01082, EC 4.2.1.2). Catalysed by fumarate hydratase, class I: DI57_04965, DI57_09195; fumarate hydratase, class II: fumC (DI57_09190).
Step 10: (S)-Malate => Oxaloacetate. (S)-Malate + NAD+ <=> Oxaloacetate + NADH + H+ (R00342, EC 1.1.1.37). Catalysed by malate dehydrogenase: DI57_20815. Alternatively: (S)-Malate + Quinone <=> Oxaloacetate + Hydroquinone (R00361, EC 1.1.5.4). Catalysed by malate dehydrogenase (quinone): DI57_03955.

[Reaction sequence 4]
Step 1: Acetyl-CoA + Oxaloacetate <=> Citrate. Reaction R00351 (gltA), as in step 1 of reaction sequence 3.
Step 2: Citrate => cis-Aconitate. Reaction R01325 (DI57_06530, DI57_14775), as in step 2 of reaction sequence 3.
Step 3: cis-Aconitate => Isocitrate. Reaction R01900 (DI57_06530, DI57_14775), as in step 2 of reaction sequence 3.
Step 4: Isocitrate => Glyoxylate. Isocitrate <=> Succinate + Glyoxylate (R00479, EC 4.1.3.1). Catalysed by isocitrate/methylisocitrate lyase: DI57_17350.
Step 5: Acetyl-CoA + Glyoxylate <=> (S)-Malate. (S)-Malate + CoA <=> Acetyl-CoA + H2O + Glyoxylate (R00472, EC 2.3.3.9). Catalysed by malate synthase: DI57_17355.
Step 6: (S)-Malate <=> Oxaloacetate. Reaction R00342 (DI57_20815), as in step 10 of reaction sequence 3.

[Reaction sequence 5]
Step 1: beta-D-Glucose 6-phosphate => D-Glucono-1,5-lactone 6-phosphate. Reaction R02736 (DI57_05565), as in step 1 of reaction sequence 1.
Step 2: D-Glucono-1,5-lactone 6-phosphate => 6-Phospho-D-gluconate. Reaction R02035 (DI57_12120, DI57_16145), as in step 2 of reaction sequence 1.
Step 3: 6-Phospho-D-gluconate => 2-Dehydro-3-deoxy-6-phospho-D-gluconate. 6-Phospho-D-gluconate <=> 2-Dehydro-3-deoxy-6-phospho-D-gluconate + H2O (R02036, EC 4.2.1.12). Catalysed by phosphogluconate dehydratase: DI57_05570.
Step 4: 2-Dehydro-3-deoxy-6-phospho-D-gluconate <=> D-Glyceraldehyde 3-phosphate + Pyruvate (R05605, EC 4.1.2.14). Catalysed by 2-dehydro-3-deoxyphosphogluconate aldolase / (4S)-4-hydroxy-2-oxoglutarate aldolase: DI57_05575.

[Reaction sequence 6]
Step 1: Glycine + Lipoylprotein <=> [Protein]-S8-aminomethyldihydrolipoyllysine + CO2 (R03425, EC 1.4.4.2). Catalysed by glycine cleavage system P protein (glycine dehydrogenase): DI57_00835.
Step 2: [Protein]-S8-aminomethyldihydrolipoyllysine + Tetrahydrofolate <=> Dihydrolipoylprotein + 5,10-Methylenetetrahydrofolate + Ammonia (R04125, EC 2.1.2.10). Catalysed by glycine cleavage system T protein (aminomethyltransferase): gcvT (DI57_00825).
Step 3: Dihydrolipoylprotein => Lipoylprotein. Dihydrolipoylprotein + NAD+ <=> Lipoylprotein + NADH + H+ (R03815, EC 1.8.1.4). Catalysed by dihydrolipoyl dehydrogenase: DI57_14790.
Step 4: From the substrate of step 2: Glycine + Tetrahydrofolate => Ammonia + 5,10-Methylenetetrahydrofolate. Glycine + Tetrahydrofolate + NAD+ <=> 5,10-Methylenetetrahydrofolate + Ammonia + CO2 + NADH + H+ (R01221, EC 1.4.1.27). Catalysed by glycine cleavage system P protein (glycine dehydrogenase): DI57_00835; dihydrolipoyl dehydrogenase: DI57_14790; glycine cleavage system T protein (aminomethyltransferase): gcvT; glycine cleavage system H protein: DI57_00830.

[Reaction sequence 7]
Step 1: 3-Phospho-D-glycerate => 3-Phosphonooxypyruvate. 3-Phospho-D-glycerate + NAD+ <=> 3-Phosphonooxypyruvate + NADH + H+ (R01513, EC 1.1.1.95). Catalysed by D-3-phosphoglycerate dehydrogenase / 2-oxoglutarate reductase: DI57_00790, DI57_19780.
Step 2: 3-Phosphonooxypyruvate => O-Phospho-L-serine. O-Phospho-L-serine + 2-Oxoglutarate <=> 3-Phosphonooxypyruvate + L-Glutamate (R04173, EC 2.6.1.52). Catalysed by phosphoserine aminotransferase: DI57_11250.
Step 3: O-Phospho-L-serine => L-Serine. O-Phospho-L-serine + H2O <=> L-Serine + Orthophosphate (R00582, EC 3.1.3.3). Catalysed by phosphoserine phosphatase: serB (DI57_15340).

[Reaction sequence 8]
Step 1: Pyruvate + Thiamin diphosphate => 2-(alpha-Hydroxyethyl)thiamine diphosphate. Pyruvate + Thiamin diphosphate <=> 2-(alpha-Hydroxyethyl)thiamine diphosphate + CO2 (R00014, EC 1.2.4.1). Catalysed by pyruvate dehydrogenase E1 component: aceE (DI57_14800).
Step 2: 2-(alpha-Hydroxyethyl)thiamine diphosphate + Enzyme N6-(lipoyl)lysine <=> [Dihydrolipoyllysine-residue acetyltransferase] S-acetyldihydrolipoyllysine + Thiamin diphosphate (R03270, EC 1.2.4.1). Catalysed by pyruvate dehydrogenase E1 component: aceE.
Step 3: [Dihydrolipoyllysine-residue acetyltransferase] S-acetyldihydrolipoyllysine => Acetyl-CoA + Enzyme N6-(dihydrolipoyl)lysine. Acetyl-CoA + Enzyme N6-(dihydrolipoyl)lysine <=> CoA + [Dihydrolipoyllysine-residue acetyltransferase] S-acetyldihydrolipoyllysine (R02569, EC 2.3.1.12). Catalysed by pyruvate dehydrogenase E2 component (dihydrolipoyllysine-residue acetyltransferase): aceF (DI57_14795).
Alternative to steps 1-3: Pyruvate => Acetyl-CoA. Pyruvate + CoA + NAD+ <=> Acetyl-CoA + CO2 + NADH + H+ (R00209, EC 1.2.1.104). Catalysed by pyruvate dehydrogenase E1 component: aceE; dihydrolipoyl dehydrogenase: DI57_14790; pyruvate dehydrogenase E2 component (dihydrolipoyllysine-residue acetyltransferase): aceF. Alternatively: 2 Reduced ferredoxin + Acetyl-CoA + CO2 + 2 H+ <=> 2 Oxidized ferredoxin + Pyruvate + CoA (R01196, EC 1.2.7.1). Catalysed by pyruvate-ferredoxin/flavodoxin oxidoreductase: DI57_06885. Alternatively: Pyruvate + CoA + Oxidized flavodoxin <=> Acetyl-CoA + CO2 + Reduced flavodoxin (R10866, EC 1.2.8.1). Catalysed by pyruvate-ferredoxin/flavodoxin oxidoreductase: DI57_06885.
Step 4: Enzyme N6-(dihydrolipoyl)lysine => Enzyme N6-(lipoyl)lysine. Reaction R07618 (DI57_14790), as in step 6 of reaction sequence 3.

[Reaction sequence 9]
Step 1: L-Serine => O-Acetyl-L-serine. L-Serine + Acetyl-CoA <=> O-Acetyl-L-serine + CoA (R00586, EC 2.3.1.30). Catalysed by serine O-acetyltransferase: DI57_04665, cysE (DI57_17815).
Step 2: O-Acetyl-L-serine + Hydrogen sulfide => L-Cysteine. O-Acetyl-L-serine + Hydrogen sulfide <=> L-Cysteine + Acetate (R00897, EC 2.5.1.47). Catalysed by cysteine synthase: DI57_03185.

[Reaction sequence 10]
Step 1: Acetyl-CoA <=> Acetyl phosphate. Acetyl-CoA + Orthophosphate <=> CoA + Acetyl phosphate (R00230, EC 2.3.1.8). Catalysed by phosphate acetyltransferase: DI57_03685.
Step 2: Acetyl phosphate <=> Acetate. ATP + Acetate <=> ADP + Acetyl phosphate (R00315, EC 2.7.2.1). Catalysed by acetate kinase: DI57_03690.

[Reaction sequence 11 (genes listed for only part of it)]
Step 1: CO2 + D-Ribulose 1,5-bisphosphate => 3-Phospho-D-glycerate. Reaction R00024. No gene is listed for this step.
Step 2: 3-Phospho-D-glycerate <=> 3-Phospho-D-glyceroyl phosphate. Reaction R01512 (DI57_00755), as in step 7 of reaction sequence 2.
Step 3: 3-Phospho-D-glyceroyl phosphate <=> D-Glyceraldehyde 3-phosphate. Reaction R01061 (DI57_05935, DI57_08180, DI57_09990), as in step 6 of reaction sequence 2.
Step 4: D-Glyceraldehyde 3-phosphate <=> Glycerone phosphate. Reaction R01015 (DI57_18985), as in step 5 of reaction sequence 2.
Step 5: D-Glyceraldehyde 3-phosphate + Glycerone phosphate <=> D-Fructose 1,6-bisphosphate. Reaction R01068 (DI57_00760, DI57_16820, DI57_04430), as in step 4 of reaction sequence 2.
Step 6: D-Fructose 1,6-bisphosphate => D-Fructose 6-phosphate. D-Fructose 1,6-bisphosphate + H2O <=> D-Fructose 6-phosphate + Orthophosphate (R00762, EC 3.1.3.11). Catalysed by fructose-1,6-bisphosphatase II: DI57_19005; fructose-1,6-bisphosphatase I: DI57_16210.
Step 7: D-Fructose 6-phosphate + D-Glyceraldehyde 3-phosphate <=> D-Erythrose 4-phosphate + D-Xylulose 5-phosphate. Reaction R01067 (DI57_00745, DI57_03095, DI57_03675, DI57_03680), as in step 8 of reaction sequence 1.
Step 8: D-Erythrose 4-phosphate + Glycerone phosphate => Sedoheptulose 1,7-bisphosphate. Sedoheptulose 1,7-bisphosphate <=> Glycerone phosphate + D-Erythrose 4-phosphate (R01829, EC 4.1.2.13). Catalysed by fructose-bisphosphate aldolase, class II: DI57_00760, DI57_16820; fructose-bisphosphate aldolase, class I: DI57_04430.
Step 9: From the product of step 7: D-Erythrose 4-phosphate + D-Fructose 6-phosphate <=> Sedoheptulose 7-phosphate + D-Glyceraldehyde 3-phosphate. Reaction R08575 (DI57_03100, DI57_15225), as in step 7 of reaction sequence 1.
Step 10: From the product of step 8: Sedoheptulose 1,7-bisphosphate => Sedoheptulose 7-phosphate. Reaction R01845. No gene is listed for this step.
Step 11: Sedoheptulose 7-phosphate + D-Glyceraldehyde 3-phosphate <=> D-Ribose 5-phosphate + D-Xylulose 5-phosphate. Reaction R01641 (DI57_00745, DI57_03095, DI57_03675, DI57_03680), as in step 6 of reaction sequence 1.
Step 12: D-Ribose 5-phosphate <=> D-Ribulose 5-phosphate. Reaction R01056 (DI57_00785), as in step 5 of reaction sequence 1.
Step 13: From the product of step 11: D-Xylulose 5-phosphate <=> D-Ribulose 5-phosphate. Reaction R01529 (DI57_20195), as in step 4 of reaction sequence 1.
Step 14: D-Ribulose 5-phosphate => D-Ribulose 1,5-bisphosphate. ATP + D-Ribulose 5-phosphate <=> ADP + D-Ribulose 1,5-bisphosphate (R01523, EC 2.7.1.19). Catalysed by phosphoribulokinase: DI57_20275.

[Reaction sequence 12 (genes listed for only part of it)]
Step 1: Acetyl-CoA <=> Pyruvate. Reaction R01196 (DI57_06885), as in the alternative to steps 1-3 of reaction sequence 8. Alternatively: Reaction R10866 (DI57_06885), as in the alternative to steps 1-3 of reaction sequence 8.
Step 2: Pyruvate => Phosphoenolpyruvate. ATP + Pyruvate + H2O <=> AMP + Phosphoenolpyruvate + Orthophosphate (R00199, EC 2.7.9.2). Catalysed by pyruvate, water dikinase: DI57_09650.
Step 3: Phosphoenolpyruvate => Oxaloacetate. Orthophosphate + Oxaloacetate <=> H2O + Phosphoenolpyruvate + CO2 (R00345, EC 4.1.1.31). Catalysed by phosphoenolpyruvate carboxylase: DI57_19105.
Step 4: Oxaloacetate <=> (S)-Malate. Reaction R00342 (DI57_20815), as in step 10 of reaction sequence 3.
Step 5: (S)-Malate <=> Fumarate. Reaction R01082 (DI57_04965, DI57_09195, fumC), as in step 9 of reaction sequence 3.
Step 6: Fumarate <=> Succinate. Reaction R02164 (sdhA, sdhB, sdhC, sdhD, DI57_16530, DI57_16535, DI57_16540, DI57_16545), as in step 8 of reaction sequence 3.
Step 7: Succinate <=> Succinyl-CoA. Reaction R00405 (DI57_12305, sucC), as in step 7 of reaction sequence 3.
Step 8: Succinyl-CoA <=> 2-Oxoglutarate. Reaction R01197. No gene is listed for this step.
Step 9: 2-Oxoglutarate <=> Isocitrate. Reaction R00267 (DI57_10100), as in step 3 of reaction sequence 3.
Step 10: Isocitrate => cis-Aconitate. Reaction R01900 (DI57_06530, DI57_14775), as in step 2 of reaction sequence 3.
Step 11: cis-Aconitate => Citrate. Reaction R01325 (DI57_06530, DI57_14775), as in step 2 of reaction sequence 3.
Step 12: Citrate => (3S)-Citryl-CoA. Reaction R01322. No gene is listed for this step.
Step 13: (3S)-Citryl-CoA => Oxaloacetate + Acetyl-CoA. Reaction R00354. No gene is listed for this step.

[Further reactions]
Acetyl-CoA => Malonyl-CoA. ATP + Acetyl-CoA + HCO3- <=> ADP + Orthophosphate + Malonyl-CoA (R00742, EC 6.4.1.2). Catalysed by acetyl-CoA carboxylase, biotin carboxylase subunit: DI57_20700; acetyl-CoA carboxylase carboxyl transferase subunit alpha: DI57_14490; acetyl-CoA carboxylase carboxyl transferase subunit beta: DI57_03560; acetyl-CoA carboxylase biotin carboxyl carrier protein: DI57_20705.
3-Hydroxypropionyl-CoA => Propenoyl-CoA. 3-Hydroxypropionyl-CoA <=> Propenoyl-CoA + H2O (R03045, EC 4.2.1.17). Catalysed by 3-hydroxyacyl-CoA dehydrogenase / enoyl-CoA hydratase / 3-hydroxybutyryl-CoA epimerase: fadJ (DI57_03475); 3-hydroxyacyl-CoA dehydrogenase / enoyl-CoA hydratase / 3-hydroxybutyryl-CoA epimerase / enoyl-CoA isomerase: fadB (DI57_19555).
Crotonoyl-CoA <=> (S)-3-Hydroxybutanoyl-CoA. (S)-3-Hydroxybutanoyl-CoA <=> Crotonoyl-CoA + H2O (R03026, EC 4.2.1.17). Catalysed by 3-hydroxyacyl-CoA dehydrogenase / enoyl-CoA hydratase / 3-hydroxybutyryl-CoA epimerase: fadJ; 3-hydroxyacyl-CoA dehydrogenase / enoyl-CoA hydratase / 3-hydroxybutyryl-CoA epimerase / enoyl-CoA isomerase: fadB.
(S)-3-Hydroxybutanoyl-CoA <=> Acetoacetyl-CoA. (S)-3-Hydroxybutanoyl-CoA + NAD+ <=> Acetoacetyl-CoA + NADH + H+ (R01975, EC 1.1.1.35). Catalysed by 3-hydroxyacyl-CoA dehydrogenase / enoyl-CoA hydratase / 3-hydroxybutyryl-CoA epimerase: fadJ; 3-hydroxyacyl-CoA dehydrogenase / enoyl-CoA hydratase / 3-hydroxybutyryl-CoA epimerase / enoyl-CoA isomerase: fadB.
Acetoacetyl-CoA <=> Acetyl-CoA. 2 Acetyl-CoA <=> CoA + Acetoacetyl-CoA (R00238, EC 2.3.1.9). Catalysed by acetyl-CoA C-acetyltransferase: DI57_01105, DI57_09680.
Hydrogen peroxide => Oxygen. 2 Hydrogen peroxide <=> Oxygen + 2 H2O (R00009, EC 1.11.1.6). Catalysed by catalase: katE (DI57_09810).
Glycine => L-Serine. 5,10-Methylenetetrahydrofolate + Glycine + H2O <=> Tetrahydrofolate + L-Serine (R00945, EC 2.1.2.1). Catalysed by glycine hydroxymethyltransferase: DI57_02640.
(S)-Malate <=> Pyruvate. (S)-Malate + NAD+ <=> Pyruvate + CO2 + NADH + H+ (R00214, EC 1.1.1.38). Catalysed by malate dehydrogenase (oxaloacetate-decarboxylating): DI57_07105, DI57_07325.
Acetate => Acetyl-CoA. ATP + Acetate + CoA <=> AMP + Diphosphate + Acetyl-CoA (R00235, EC 6.2.1.1). Catalysed by acetyl-CoA synthetase: DI57_16875.
CO2 => Formate. CO2 + Hydrogen <=> Formate (R12754, EC 1.17.98.5). Catalysed by formate dehydrogenase (hydrogenase) / hydrogen-dependent carbon dioxide reductase: DI57_09615, DI57_16850, DI57_16855.
10-Formyltetrahydrofolate => 5,10-Methenyltetrahydrofolate. 5,10-Methenyltetrahydrofolate + H2O <=> 10-Formyltetrahydrofolate + H+ (R01655, EC 3.5.4.9). Catalysed by methylenetetrahydrofolate dehydrogenase (NADP+) / methenyltetrahydrofolate cyclohydrolase: DI57_13275.
5,10-Methenyltetrahydrofolate => 5,10-Methylenetetrahydrofolate. 5,10-Methylenetetrahydrofolate + NADP+ <=> 5,10-Methenyltetrahydrofolate + NADPH (R01220, EC 1.5.1.5). Catalysed by methylenetetrahydrofolate dehydrogenase (NADP+) / methenyltetrahydrofolate cyclohydrolase: DI57_13275.
5,10-Methylenetetrahydrofolate => 5-Methyltetrahydrofolate. 5-Methyltetrahydrofolate + NAD+ <=> 5,10-Methylenetetrahydrofolate + NADH + H+ (R07168, EC 1.5.1.54). Catalysed by methylenetetrahydrofolate reductase (NADH): metF (DI57_19080).
3-Oxopropanoate => Acetyl-CoA. 3-Oxopropanoate + CoA + NAD+ <=> Acetyl-CoA + CO2 + NADH + H+ (R00705, EC 1.2.1.18, 1.2.1.27). Catalysed by malonate-semialdehyde dehydrogenase (acetylating) / methylmalonate-semialdehyde dehydrogenase: DI57_02845.
3-Oxopropanoate => Acetyl-CoA. 3-Oxopropanoate + CoA + NADP+ <=> Acetyl-CoA + CO2 + NADPH + H+ (R00706, EC 1.2.1.18). Catalysed by malonate-semialdehyde dehydrogenase (acetylating) / methylmalonate-semialdehyde dehydrogenase: DI57_02845.
2-Dehydro-3-deoxy-D-gluconate => 2-Dehydro-3-deoxy-6-phospho-D-gluconate. ATP + 2-Dehydro-3-deoxy-D-gluconate <=> ADP + 2-Dehydro-3-deoxy-6-phospho-D-gluconate (R01541, EC 2.7.1.45). Catalysed by 2-dehydro-3-deoxygluconokinase: DI57_17615, DI57_19680.
Oxaloacetate => Phosphoenolpyruvate. ATP + Oxaloacetate <=> ADP + Phosphoenolpyruvate + CO2 (R00341, EC 4.1.1.49). Catalysed by phosphoenolpyruvate carboxykinase (ATP): DI57_20120.
(S)-Malate <=> Pyruvate + CO2. (S)-Malate + NADP+ <=> Pyruvate + CO2 + NADPH + H+ (R00216, EC 1.1.1.40). Catalysed by malate dehydrogenase (oxaloacetate-decarboxylating)(NADP+): DI57_03105.
D-Ribose 5-phosphate <=> 5-Phospho-alpha-D-ribose 1-diphosphate. ATP + D-Ribose 5-phosphate <=> AMP + 5-Phospho-alpha-D-ribose 1-diphosphate (R01049, EC 2.7.6.1). Catalysed by ribose-phosphate pyrophosphokinase: DI57_06145.
(Z)-But-2-ene-1,2,3-tricarboxylate <=> (2S,3R)-3-Hydroxybutane-1,2,3-tricarboxylate. (2S,3R)-3-Hydroxybutane-1,2,3-tricarboxylate <=> (Z)-But-2-ene-1,2,3-tricarboxylate + H2O (R04425, EC 4.2.1.99). Catalysed by aconitate hydratase 2 / 2-methylisocitrate dehydratase: DI57_14775; aconitate hydratase A / 2-methylisocitrate dehydratase: DI57_06530.
Succinate semialdehyde <=> 4-Hydroxybutanoic acid. 4-Hydroxybutanoic acid + NAD+ <=> Succinate semialdehyde + NADH + H+ (R01644, EC 1.1.1.61). Catalysed by 4-hydroxybutyrate dehydrogenase / sulfolactaldehyde 3-reductase: DI57_18815.
(S)-3-Hydroxybutanoyl-CoA <=> Acetoacetyl-CoA. (S)-3-Hydroxybutanoyl-CoA + NADP+ <=> Acetoacetyl-CoA + NADPH + H+ (R01976, EC 1.1.1.157). Catalysed by 3-hydroxybutyryl-CoA dehydrogenase: DI57_08500.
2-Oxoglutarate => Succinyl-CoA. 2-Oxoglutarate + CoA + NAD+ <=> Succinyl-CoA + CO2 + NADH + H+ (R08549, EC 1.2.1.105). Catalysed by 2-oxoglutarate dehydrogenase E1 component: DI57_12320; dihydrolipoyl dehydrogenase: DI57_14790; 2-oxoglutarate dehydrogenase E2 component (dihydrolipoamide succinyltransferase): DI57_12315.
alpha-D-Glucose 6-phosphate <=> beta-D-Fructose 6-phosphate (R02740, EC 5.3.1.9). Catalysed by glucose-6-phosphate isomerase: pgi.
L-Serine => Ammonia + Pyruvate. L-Serine <=> Pyruvate + Ammonia (R00220, EC 4.3.1.17, 4.3.1.19). Catalysed by L-serine dehydratase: DI57_01315, DI57_05765; threonine dehydratase: DI57_19235, DI57_21315.
Ammonia => Carbamoyl phosphate. ATP + Ammonia + HCO3- <=> ADP + Carbamoyl phosphate + H2O (R00150, EC 2.7.2.2). Catalysed by carbamate kinase: DI57_01980, DI57_16060.
Formate => CO2. Formate + NAD+ <=> H+ + CO2 + NADH (R00519, EC 1.17.1.9). Catalysed by formate dehydrogenase major subunit: DI57_18900, DI57_18905; formate dehydrogenase iron-sulfur subunit: DI57_18895; formate dehydrogenase subunit gamma: DI57_18890.
D-Gluconic acid => 6-Phospho-D-gluconate. ATP + D-Gluconic acid <=> ADP + 6-Phospho-D-gluconate (R01737, EC 2.7.1.12). Catalysed by gluconokinase: gntK (DI57_17080).
Formaldehyde => Formate. S-Formylglutathione + H2O <=> Formate + Glutathione (R00527, EC 3.1.2.12). Catalysed by S-formylglutathione hydrolase: DI57_04130.
Formaldehyde => Formate. S-(Hydroxymethyl)glutathione + NAD+ <=> S-Formylglutathione + NADH + H+ (R06983, EC 1.1.1.284). Catalysed by S-(hydroxymethyl)glutathione dehydrogenase / alcohol dehydrogenase: DI57_08085.

The pathway described above: Carbon metabolism - Enterobacter asburiae L1
KEGG pathway eau01200
Class: Pathway map

[Modules complete in this genome]
Serine biosynthesis, glycerate-3P => serine (M00020)
Cysteine biosynthesis, serine => cysteine (M00021)
Citrate cycle, first carbon oxidation, oxaloacetate => 2-oxoglutarate (M00010)
Citrate cycle, second carbon oxidation, 2-oxoglutarate => oxaloacetate (M00011)
Glyoxylate cycle (M00012)
Glycolysis, core module involving three-carbon compounds (M00002)
Pentose phosphate pathway (Pentose phosphate cycle) (M00004)
PRPP biosynthesis, ribose-5P => PRPP (M00005)
Pentose phosphate pathway, oxidative phase, glucose-6P => ribulose-5P (M00006)
Glycolysis (Embden-Meyerhof pathway), glucose => pyruvate (M00001)
Pentose phosphate pathway, non-oxidative phase, fructose-6P => ribose-5P (M00007)
Entner-Doudoroff pathway, glucose-6P => glyceraldehyde-3P + pyruvate (M00008)
Citrate cycle (TCA cycle, Krebs cycle) (M00009)
Glycine cleavage system (M00621)
Phosphate acetyltransferase-acetate kinase pathway, acetyl-CoA => acetate (M00579)
CAM (Crassulacean acid metabolism), dark (M00168)
Pyruvate oxidation, pyruvate => acetyl-CoA (M00307)
